EMBL GEMs Novosphingobium barchaimii NS277: PHAs Metabolism
Organism: Novosphingobium barchaimii NS277
22 reactions and 2 genes.
The model file names no subsystems; reactions are grouped by the subsystem or pathway that their identifiers have in BiGG, VMH, KEGG or MetaCyc, so a group may be only a fragment of its pathway.

reaction | equation | compartment | EC | gene rule | PMID
3 Hydroxyacyl ACPCoA Transacylase | (R)-3-Hydroxydecanoyl-[acyl-carrier protein] + CoA ⇌ Acyl carrier protein + (R)-Hydroxydecanoyl-CoA | cytosol | - | - | -
3 Hydroxyacyl ACPCoA Transacylase | (R)-3-Hydroxydodecanoyl-[acyl-carrier protein] + CoA ⇌ Acyl carrier protein + (R)-3-Hydroxydodecanoyl-CoA | cytosol | - | - | -
3 Hydroxyacyl ACPCoA Transacylase | (R)-3-Hydroxyhexanoyl-[acyl-carrier protein] + CoA ⇌ Acyl carrier protein + (R)-Hydroxyhexanoyl-CoA | cytosol | - | - | -
3 Hydroxyacyl ACPCoA Transacylase | (R)-3-Hydroxyoctanoyl-[acyl-carrier protein] + CoA ⇌ Acyl carrier protein + (R)-Hydroxyoctanoyl-CoA | cytosol | - | - | -
PHAPC80 | (R)-Hydroxyoctanoyl-CoA + Medium-chain length Polyhydroxyalkanoate growing. → CoA + C8:0-Medium-chain length Polyhydroxyalkanoate. | cytosol | - | WP_058737796.1 | -
DPHAPC80 | CoA + C8:0-Medium-chain length Polyhydroxyalkanoate. → (R)-Hydroxyoctanoyl-CoA + Medium-chain length Polyhydroxyalkanoate growing. | cytosol | - | - | -
3R  3 Hydroxyacyl CoANADP oxidoreductase | 3-Oxooctanoyl-CoA + H+ + NADPH ⇌ NADP+ + (R)-Hydroxyoctanoyl-CoA | cytosol | 1.1.1.36 | WP_058736861.1 | -
PHAPC100 | (R)-Hydroxydecanoyl-CoA + Medium-chain length Polyhydroxyalkanoate growing. → CoA + C10:0-Medium-chain length Polyhydroxyalkanoate. | cytosol | - | WP_058737796.1 | -
DPHAPC100 | CoA + C10:0-Medium-chain length Polyhydroxyalkanoate. → (R)-Hydroxydecanoyl-CoA + Medium-chain length Polyhydroxyalkanoate growing. | cytosol | - | - | -
3R  3 Hydroxyacyl CoANADP oxidoreductase | 3-Oxodecanoyl-CoA + H+ + NADPH ⇌ NADP+ + (R)-Hydroxydecanoyl-CoA | cytosol | 1.1.1.36 | WP_058736861.1 | -
PHAPC120 | (R)-3-Hydroxydodecanoyl-CoA + Medium-chain length Polyhydroxyalkanoate growing. → CoA + C12:0-Medium-chain length Polyhydroxyalkanoate. | cytosol | - | WP_058737796.1 | -
DPHAPC120 | CoA + C12:0-Medium-chain length Polyhydroxyalkanoate. → (R)-3-Hydroxydodecanoyl-CoA + Medium-chain length Polyhydroxyalkanoate growing. | cytosol | - | - | -
R  Hydroxyacyl CoANADP oxidoreductase | 3-Oxododecanoyl-CoA + H+ + NADPH ⇌ NADP+ + (R)-3-Hydroxydodecanoyl-CoA | cytosol | - | WP_058736861.1 | -
PHAPC121 | (R)-Hydroxydodecanoyl-5-en-CoA + Medium-chain length Polyhydroxyalkanoate growing. → CoA + C12:1-Medium-chain length Polyhydroxyalkanoate. | cytosol | - | WP_058737796.1 | -
DPHAPC121 | CoA + C12:1-Medium-chain length Polyhydroxyalkanoate. → (R)-Hydroxydodecanoyl-5-en-CoA + Medium-chain length Polyhydroxyalkanoate growing. | cytosol | - | - | -
PHAPC140 | (R)-3-hydroxytetradecanoyl-coa + Medium-chain length Polyhydroxyalkanoate growing. → CoA + C14:0-Medium-chain length Polyhydroxyalkanoate. | cytosol | - | WP_058737796.1 | -
DPHAPC140 | CoA + C14:0-Medium-chain length Polyhydroxyalkanoate. → (R)-3-hydroxytetradecanoyl-coa + Medium-chain length Polyhydroxyalkanoate growing. | cytosol | - | - | -
PHAPC141 | (R)-3-hydroxy-cis-myristol-7-eoyl-CoA + Medium-chain length Polyhydroxyalkanoate growing. → CoA + C14:1-Medium-chain length Polyhydroxyalkanoate. | cytosol | - | WP_058737796.1 | -
DPHAPC141 | CoA + C14:1-Medium-chain length Polyhydroxyalkanoate. → (R)-3-hydroxy-cis-myristol-7-eoyl-CoA + Medium-chain length Polyhydroxyalkanoate growing. | cytosol | - | - | -
PHAPC60 | (R)-Hydroxyhexanoyl-CoA + Medium-chain length Polyhydroxyalkanoate growing. → CoA + C6:0-Medium-chain length Polyhydroxyalkanoate | cytosol | - | WP_058737796.1 | -
DPHAPC60 | CoA + C6:0-Medium-chain length Polyhydroxyalkanoate → (R)-Hydroxyhexanoyl-CoA + Medium-chain length Polyhydroxyalkanoate growing. | cytosol | - | - | -
3R  3 Hydroxyacyl CoANADP oxidoreductase | 3-Oxohexanoyl-CoA + H+ + NADPH ⇌ NADP+ + (R)-Hydroxyhexanoyl-CoA | cytosol | 1.1.1.36 | WP_058736861.1 | -